Biosynthesis of amino acids - Taylorella asinigenitalis 14/45
KEGG pathway tat01230
Organism: Taylorella asinigenitalis 14/45 (Prokaryotes > Bacteria > Betaproteobacteria > Taylorella)
Derived from the reference map by orthology, which does not show that the pathway is active here.
Class: Pathway map

This map presents a modular architecture of the biosynthesis pathways of twenty amino acids, which may be viewed as consisting of the core part and its extensions. The core part is the KEGG module for conversion of three-carbon compounds from glyceraldehyde-3P to pyruvate, together with the pathways around serine and glycine. This KEGG module is the most conserved one in the KEGG MODULE database and is found in almost all the completely sequenced genomes. The extensions are the pathways containing the reaction modules RM001, RM033, RM032, and RM002 for biosynthesis of branched-chain amino acids (left) and basic amino acids (bottom), and the pathways for biosynthesis of histidine and aromatic amino acids (top right). It is interesting to note that the so-called essential amino acids that cannot be synthesized in human and other organisms generally appear in these extensions. Furthermore, the bottom extension of basic amino acids appears to be most divergent containing multiple pathways for lysine biosynthesis and multiple gene sets for arginine biosynthesis.

## Lysine biosynthesis, succinyl-DAP pathway, aspartate => lysine (module M00016, complete in this genome)
1. L-Aspartate => 4-Phospho-L-aspartate. ATP + L-Aspartate <=> ADP + 4-Phospho-L-aspartate (R00480, EC 2.7.2.4). Catalysed by aspartate kinase: ask (KUM_0370).
2. 4-Phospho-L-aspartate => L-Aspartate 4-semialdehyde. L-Aspartate 4-semialdehyde + Orthophosphate + NADP+ <=> 4-Phospho-L-aspartate + NADPH + H+ (R02291, EC 1.2.1.11). Catalysed by aspartate-semialdehyde dehydrogenase: asd (KUM_0024).
3. L-Aspartate 4-semialdehyde => (2S,4S)-4-Hydroxy-2,3,4,5-tetrahydrodipicolinate. L-Aspartate 4-semialdehyde + Pyruvate <=> (2S,4S)-4-Hydroxy-2,3,4,5-tetrahydrodipicolinate + H2O (R10147, EC 4.3.3.7). Catalysed by 4-hydroxy-tetrahydrodipicolinate synthase: dapA2 (KUM_0327).
4. (2S,4S)-4-Hydroxy-2,3,4,5-tetrahydrodipicolinate => 2,3,4,5-Tetrahydrodipicolinate. 2,3,4,5-Tetrahydrodipicolinate + NAD+ + H2O <=> (2S,4S)-4-Hydroxy-2,3,4,5-tetrahydrodipicolinate + NADH + H+ (R04198, EC 1.17.1.8). Catalysed by 4-hydroxy-tetrahydrodipicolinate reductase: dapB (KUM_0700). Alternatively: 2,3,4,5-Tetrahydrodipicolinate + NADP+ + H2O <=> (2S,4S)-4-Hydroxy-2,3,4,5-tetrahydrodipicolinate + NADPH + H+ (R04199, EC 1.17.1.8). Catalysed by 4-hydroxy-tetrahydrodipicolinate reductase: dapB.
5. 2,3,4,5-Tetrahydrodipicolinate => N-Succinyl-2-L-amino-6-oxoheptanedioate. Succinyl-CoA + 2,3,4,5-Tetrahydrodipicolinate + H2O <=> CoA + N-Succinyl-2-L-amino-6-oxoheptanedioate (R04365, EC 2.3.1.117). Catalysed by 2,3,4,5-tetrahydropyridine-2,6-dicarboxylate N-succinyltransferase: dapD (KUM_0032).
6. N-Succinyl-2-L-amino-6-oxoheptanedioate => N-Succinyl-LL-2,6-diaminoheptanedioate. N-Succinyl-LL-2,6-diaminoheptanedioate + 2-Oxoglutarate <=> N-Succinyl-2-L-amino-6-oxoheptanedioate + L-Glutamate (R04475, EC 2.6.1.17). Catalysed by acetylornithine/N-succinyldiaminopimelate aminotransferase: argD (KUM_1157).
7. N-Succinyl-LL-2,6-diaminoheptanedioate => LL-2,6-Diaminoheptanedioate. N-Succinyl-LL-2,6-diaminoheptanedioate + H2O <=> Succinate + LL-2,6-Diaminoheptanedioate (R02734, EC 3.5.1.18). Catalysed by succinyl-diaminopimelate desuccinylase: dapE (KUM_0031).
8. LL-2,6-Diaminoheptanedioate <=> meso-2,6-Diaminoheptanedioate (R02735, EC 5.1.1.7). Catalysed by diaminopimelate epimerase: dapF (KUM_0744).
9. meso-2,6-Diaminoheptanedioate => L-Lysine. meso-2,6-Diaminoheptanedioate <=> L-Lysine + CO2 (R00451, EC 4.1.1.20). Catalysed by diaminopimelate decarboxylase: lysA (KUM_0166).

## Threonine biosynthesis, aspartate => homoserine => threonine (module M00018, complete in this genome)
1. L-Aspartate => 4-Phospho-L-aspartate. Reaction R00480 (ask), as in step 1 of module M00016.
2. 4-Phospho-L-aspartate => L-Aspartate 4-semialdehyde. Reaction R02291 (asd), as in step 2 of module M00016.
3. L-Aspartate 4-semialdehyde => L-Homoserine. L-Homoserine + NAD+ <=> L-Aspartate 4-semialdehyde + NADH + H+ (R01773, EC 1.1.1.3). Catalysed by homoserine dehydrogenase: KUM_0474. Alternatively: L-Homoserine + NADP+ <=> L-Aspartate 4-semialdehyde + NADPH + H+ (R01775, EC 1.1.1.3). Catalysed by homoserine dehydrogenase: KUM_0474.
4. L-Homoserine => O-Phospho-L-homoserine. ATP + L-Homoserine <=> ADP + O-Phospho-L-homoserine (R01771, EC 2.7.1.39). Catalysed by homoserine kinase type II: thrB (KUM_0014).
5. O-Phospho-L-homoserine => L-Threonine. O-Phospho-L-homoserine + H2O <=> L-Threonine + Orthophosphate (R01466, EC 4.2.3.1). Catalysed by threonine synthase: thrC (KUM_0475).

## Serine biosynthesis, glycerate-3P => serine (module M00020, complete in this genome)
1. 3-Phospho-D-glycerate <=> 3-Phosphonooxypyruvate. 3-Phospho-D-glycerate + NAD+ <=> 3-Phosphonooxypyruvate + NADH + H+ (R01513, EC 1.1.1.95). Catalysed by D-3-phosphoglycerate dehydrogenase / 2-oxoglutarate reductase: serA (KUM_1162).
2. 3-Phosphonooxypyruvate <=> O-Phospho-L-serine. O-Phospho-L-serine + 2-Oxoglutarate <=> 3-Phosphonooxypyruvate + L-Glutamate (R04173, EC 2.6.1.52). Catalysed by phosphoserine aminotransferase: serC (KUM_0418).
3. O-Phospho-L-serine => L-Serine. O-Phospho-L-serine + H2O <=> L-Serine + Orthophosphate (R00582, EC 3.1.3.3). Catalysed by phosphoserine phosphatase: serB (KUM_0527).

## Phenylalanine biosynthesis, chorismate => phenylpyruvate => phenylalanine (module M00024, complete in this genome)
1. Chorismate <=> Prephenate (R01715, EC 5.4.99.5). Catalysed by chorismate mutase / prephenate dehydratase: pheA (KUM_0417).
2. Prephenate => Phenylpyruvate. Prephenate <=> Phenylpyruvate + H2O + CO2 (R01373, EC 4.2.1.51). Catalysed by chorismate mutase / prephenate dehydratase: pheA.
3. Phenylpyruvate => L-Phenylalanine. L-Phenylalanine + 2-Oxoglutarate <=> Phenylpyruvate + L-Glutamate (R00694, EC 2.6.1.57). Catalysed by aromatic-amino-acid transaminase: tyrB (KUM_0043).

## Tyrosine biosynthesis, chorismate => HPP => tyrosine (module M00025, complete in this genome)
1. Chorismate => Prephenate. Reaction R01715 (pheA), as in step 1 of module M00024.
2. Prephenate => 3-(4-Hydroxyphenyl)pyruvate. Prephenate + NAD+ <=> 3-(4-Hydroxyphenyl)pyruvate + CO2 + NADH + H+ (R01728, EC 1.3.1.12). Catalysed by prephenate dehydrogenase: tyrA (KUM_0416).
3. 3-(4-Hydroxyphenyl)pyruvate => L-Tyrosine. L-Tyrosine + 2-Oxoglutarate <=> 3-(4-Hydroxyphenyl)pyruvate + L-Glutamate (R00734, EC 2.6.1.57). Catalysed by aromatic-amino-acid transaminase: tyrB.

## Citrate cycle, first carbon oxidation, oxaloacetate => 2-oxoglutarate (module M00010, complete in this genome)
1. Oxaloacetate + Acetyl-CoA => Citrate. Citrate + CoA <=> Acetyl-CoA + H2O + Oxaloacetate (R00351, EC 2.3.3.1). Catalysed by citrate synthase: gltA (KUM_0435).
2. Citrate => Isocitrate. Citrate <=> cis-Aconitate + H2O (R01325, EC 4.2.1.3). Catalysed by aconitate hydratase 2 / 2-methylisocitrate dehydratase: acnB (KUM_0364). Then: Isocitrate <=> cis-Aconitate + H2O (R01900, EC 4.2.1.3). Catalysed by aconitate hydratase 2 / 2-methylisocitrate dehydratase: acnB. Alternatively: Citrate <=> Isocitrate (R01324, EC 4.2.1.3). Catalysed by aconitate hydratase 2 / 2-methylisocitrate dehydratase: acnB.
3. Isocitrate => 2-Oxoglutarate. Isocitrate + NADP+ <=> Oxalosuccinate + NADPH + H+ (R01899, EC 1.1.1.42). Catalysed by isocitrate dehydrogenase: icd (KUM_0491). Then: Oxalosuccinate <=> 2-Oxoglutarate + CO2 (R00268, EC 1.1.1.42). Catalysed by isocitrate dehydrogenase: icd. Alternatively: Isocitrate + NADP+ <=> 2-Oxoglutarate + CO2 + NADPH + H+ (R00267, EC 1.1.1.42). Catalysed by isocitrate dehydrogenase: icd.

## Arginine biosynthesis, ornithine => arginine (module M00844, complete in this genome)
1. Carbamoyl phosphate + L-Ornithine => L-Citrulline. Carbamoyl phosphate + L-Ornithine <=> Orthophosphate + L-Citrulline (R01398, EC 2.1.3.3). Catalysed by ornithine carbamoyltransferase: argD (KUM_0138).
2. L-Citrulline + L-Aspartate => N-(L-Arginino)succinate. ATP + L-Citrulline + L-Aspartate <=> AMP + Diphosphate + N-(L-Arginino)succinate (R01954, EC 6.3.4.5). Catalysed by argininosuccinate synthase: argG (KUM_0139).
3. N-(L-Arginino)succinate => L-Arginine + Fumarate. N-(L-Arginino)succinate <=> Fumarate + L-Arginine (R01086, EC 4.3.2.1). Catalysed by argininosuccinate lyase: argH (KUM_0050).

## Cysteine biosynthesis, serine => cysteine (module M00021, complete in this genome)
1. L-Serine => O-Acetyl-L-serine. L-Serine + Acetyl-CoA <=> O-Acetyl-L-serine + CoA (R00586, EC 2.3.1.30). Catalysed by serine O-acetyltransferase: KUM_1359.
2. O-Acetyl-L-serine + Hydrogen sulfide => L-Cysteine. O-Acetyl-L-serine + Hydrogen sulfide <=> L-Cysteine + Acetate (R00897, EC 2.5.1.47). Catalysed by cysteine synthase: KUM_0846.

## Valine/isoleucine biosynthesis, pyruvate => valine / 2-oxobutanoate => isoleucine (module M00019, partly present)
1. Pyruvate => (S)-2-Acetolactate. (S)-2-Acetolactate + CO2 <=> 2 Pyruvate (R00226, EC 2.2.1.6). Catalysed by acetolactate synthase I/II/III large subunit: ilvI (KUM_0349); acetolactate synthase I/III small subunit: ilvH (KUM_0348).
2. (S)-2-Acetolactate <=> 3-Hydroxy-3-methyl-2-oxobutanoic acid (R05071, EC 1.1.1.86). Catalysed by ketol-acid reductoisomerase: ilvC (KUM_0347).
3. 3-Hydroxy-3-methyl-2-oxobutanoic acid => (R)-2,3-Dihydroxy-3-methylbutanoate. (R)-2,3-Dihydroxy-3-methylbutanoate + NADP+ <=> 3-Hydroxy-3-methyl-2-oxobutanoic acid + NADPH + H+ (R04440, EC 1.1.1.86). Catalysed by ketol-acid reductoisomerase: ilvC.
- Alternative to steps 2-3: (S)-2-Acetolactate => (R)-2,3-Dihydroxy-3-methylbutanoate. (R)-2,3-Dihydroxy-3-methylbutanoate + NADP+ <=> (S)-2-Acetolactate + NADPH + H+ (R04439, EC 1.1.1.86). Catalysed by ketol-acid reductoisomerase: ilvC.
4. (R)-2,3-Dihydroxy-3-methylbutanoate => 3-Methyl-2-oxobutanoic acid. (R)-2,3-Dihydroxy-3-methylbutanoate <=> 3-Methyl-2-oxobutanoic acid + H2O (R04441, EC 4.2.1.9). Catalysed by dihydroxy-acid dehydratase: KUM_1355, KUM_1421.
5. 3-Methyl-2-oxobutanoic acid <=> L-Valine. Reaction R01214. No gene is listed for this step.
6. New starting compound: 2-Oxobutanoate => (S)-2-Aceto-2-hydroxybutanoate. Pyruvate + 2-Oxobutanoate <=> (S)-2-Aceto-2-hydroxybutanoate + CO2 (R08648, EC 2.2.1.6). Catalysed by acetolactate synthase I/II/III large subunit: ilvI; acetolactate synthase I/III small subunit: ilvH.
7. (S)-2-Aceto-2-hydroxybutanoate <=> (R)-3-Hydroxy-3-methyl-2-oxopentanoate (R05069, EC 1.1.1.86). Catalysed by ketol-acid reductoisomerase: ilvC.
8. (R)-3-Hydroxy-3-methyl-2-oxopentanoate => (R)-2,3-Dihydroxy-3-methylpentanoate. (R)-2,3-Dihydroxy-3-methylpentanoate + NADP+ <=> (R)-3-Hydroxy-3-methyl-2-oxopentanoate + NADPH + H+ (R05068, EC 1.1.1.86). Catalysed by ketol-acid reductoisomerase: ilvC.
9. (R)-2,3-Dihydroxy-3-methylpentanoate => (S)-3-Methyl-2-oxopentanoic acid. (R)-2,3-Dihydroxy-3-methylpentanoate <=> (S)-3-Methyl-2-oxopentanoic acid + H2O (R05070, EC 4.2.1.9). Catalysed by dihydroxy-acid dehydratase: KUM_1355, KUM_1421.
10. (S)-3-Methyl-2-oxopentanoic acid <=> L-Isoleucine. Reaction R02199. No gene is listed for this step.

## Methionine biosynthesis, aspartate => homoserine => methionine (module M00017, partly present)
1. L-Aspartate => 4-Phospho-L-aspartate. Reaction R00480 (ask), as in step 1 of module M00016.
2. 4-Phospho-L-aspartate => L-Aspartate 4-semialdehyde. Reaction R02291 (asd), as in step 2 of module M00016.
3. L-Aspartate 4-semialdehyde => L-Homoserine. Reaction R01773 (KUM_0474), as in step 3 of module M00018. Alternatively: Reaction R01775 (KUM_0474), as in step 3 of module M00018.
4. L-Homoserine => O-Succinyl-L-homoserine. Succinyl-CoA + L-Homoserine <=> CoA + O-Succinyl-L-homoserine (R01777, EC 2.3.1.46). Catalysed by homoserine O-acetyltransferase/O-succinyltransferase: metX (KUM_1209).
5. O-Succinyl-L-homoserine => L-Cystathionine. Reaction R03260. No gene is listed for this step.
6. From the product of step 3: L-Homoserine => O-Phospho-L-homoserine. Reaction R01771 (thrB), as in step 4 of module M00018.
7. O-Phospho-L-homoserine => L-Cystathionine. Reaction R13363. No gene is listed for this step.
8. L-Cystathionine => L-Homocysteine. Reaction R01286. No gene is listed for this step.
9. L-Homocysteine => L-Methionine. 5-Methyltetrahydropteroyltri-L-glutamate + L-Homocysteine <=> Tetrahydropteroyltri-L-glutamate + L-Methionine (R04405, EC 2.1.1.14). Catalysed by 5-methyltetrahydropteroyltriglutamate--homocysteine methyltransferase: KUM_1290.

## Glycolysis, core module involving three-carbon compounds (module M00002, partly present)
1. Glycerone phosphate <=> D-Glyceraldehyde 3-phosphate. D-Glyceraldehyde 3-phosphate <=> Glycerone phosphate (R01015, EC 5.3.1.1). Catalysed by triosephosphate isomerase (TIM): tpi (KUM_0504).
2. D-Glyceraldehyde 3-phosphate <=> 3-Phospho-D-glyceroyl phosphate. D-Glyceraldehyde 3-phosphate + Orthophosphate + NAD+ <=> 3-Phospho-D-glyceroyl phosphate + NADH + H+ (R01061, EC 1.2.1.12). Catalysed by glyceraldehyde 3-phosphate dehydrogenase (phosphorylating): gap (KUM_1061).
3. 3-Phospho-D-glyceroyl phosphate <=> 3-Phospho-D-glycerate. ATP + 3-Phospho-D-glycerate <=> ADP + 3-Phospho-D-glyceroyl phosphate (R01512, EC 2.7.2.3). Catalysed by phosphoglycerate kinase: pgk (KUM_1062).
4. 3-Phospho-D-glycerate <=> 2-Phospho-D-glycerate. 2-Phospho-D-glycerate <=> 3-Phospho-D-glycerate (R01518, EC 5.4.2.11). Catalysed by 2,3-bisphosphoglycerate-dependent phosphoglycerate mutase: gpmA (KUM_0713).
5. 2-Phospho-D-glycerate <=> Phosphoenolpyruvate. 2-Phospho-D-glycerate <=> Phosphoenolpyruvate + H2O (R00658, EC 4.2.1.11). Catalysed by enolase 1/2/3: eno (KUM_1349).
6. Phosphoenolpyruvate => Pyruvate. Reaction R00200. No gene is listed for this step.

## Arginine biosynthesis, glutamate => acetylcitrulline => arginine (module M00845, partly present)
1. L-Glutamate => N-Acetyl-L-glutamate. Reaction R00259. No gene is listed for this step.
2. N-Acetyl-L-glutamate => N-Acetyl-L-glutamate 5-phosphate. ATP + N-Acetyl-L-glutamate <=> ADP + N-Acetyl-L-glutamate 5-phosphate (R02649, EC 2.7.2.8). Catalysed by acetylglutamate kinase: KUM_1156.
3. N-Acetyl-L-glutamate 5-phosphate => N-Acetyl-L-glutamate 5-semialdehyde. N-Acetyl-L-glutamate 5-semialdehyde + Orthophosphate + NADP+ <=> N-Acetyl-L-glutamate 5-phosphate + NADPH + H+ (R03443, EC 1.2.1.38). Catalysed by N-acetyl-gamma-glutamyl-phosphate reductase: KUM_1158.
4. N-Acetyl-L-glutamate 5-semialdehyde => N-Acetylornithine. N-Acetylornithine + 2-Oxoglutarate <=> N-Acetyl-L-glutamate 5-semialdehyde + L-Glutamate (R02283, EC 2.6.1.11). Catalysed by acetylornithine/N-succinyldiaminopimelate aminotransferase: argD.
5. N-Acetylornithine + Carbamoyl phosphate => N-Acetyl-L-citrulline. Reaction R07245. No gene is listed for this step.
6. N-Acetyl-L-citrulline => L-Citrulline. Reaction R09107. No gene is listed for this step.
7. L-Citrulline + L-Aspartate => N-(L-Arginino)succinate. Reaction R01954 (argG), as in step 2 of module M00844.
8. N-(L-Arginino)succinate => L-Arginine + Fumarate. Reaction R01086 (argH), as in step 3 of module M00844.

## Pentose phosphate pathway, non-oxidative phase, fructose-6P => ribose-5P (module M00007, partly present)
1. D-Fructose 6-phosphate + D-Glyceraldehyde 3-phosphate <=> D-Erythrose 4-phosphate + D-Xylulose 5-phosphate (R01067, EC 2.2.1.1). Catalysed by transketolase: tktA (KUM_1060).
2. D-Erythrose 4-phosphate + D-Fructose 6-phosphate <=> Sedoheptulose 7-phosphate + D-Glyceraldehyde 3-phosphate. Reaction R08575. No gene is listed for this step.
3. Sedoheptulose 7-phosphate + D-Glyceraldehyde 3-phosphate <=> D-Ribose 5-phosphate + D-Xylulose 5-phosphate (R01641, EC 2.2.1.1). Catalysed by transketolase: tktA.
4. D-Xylulose 5-phosphate <=> D-Ribulose 5-phosphate. D-Ribulose 5-phosphate <=> D-Xylulose 5-phosphate (R01529, EC 5.1.3.1). Catalysed by ribulose-phosphate 3-epimerase: cbbeP (KUM_1370).
5. D-Ribulose 5-phosphate <=> D-Ribose 5-phosphate. D-Ribose 5-phosphate <=> D-Ribulose 5-phosphate (R01056, EC 5.3.1.6). Catalysed by ribose 5-phosphate isomerase A: rpiA (KUM_0979).

## Isoleucine biosynthesis, pyruvate => 2-oxobutanoate (module M00535, partly present)
1. Pyruvate => (R)-2-Methylmalate. Reaction R07399. No gene is listed for this step.
2. (R)-2-Methylmalate => 2-Methylmaleate. (R)-2-Methylmalate <=> 2-Methylmaleate + H2O (R03896, EC 4.2.1.35). Catalysed by 3-isopropylmalate/(R)-2-methylmalate dehydratase large subunit: leuC2 (KUM_0021); 3-isopropylmalate/(R)-2-methylmalate dehydratase small subunit: leuD1 (KUM_0022).
3. 2-Methylmaleate => D-erythro-3-Methylmalate. 2-Methylmaleate + H2O <=> D-erythro-3-Methylmalate (R03898, EC 4.2.1.35). Catalysed by 3-isopropylmalate/(R)-2-methylmalate dehydratase large subunit: leuC2; 3-isopropylmalate/(R)-2-methylmalate dehydratase small subunit: leuD1.
4. D-erythro-3-Methylmalate => 2-Oxobutanoate. 2-Oxobutanoate + CO2 + NADH + H+ <=> D-erythro-3-Methylmalate + NAD+ (R00994, EC 1.1.1.85). Catalysed by 3-isopropylmalate dehydrogenase: leuB (KUM_0023).

## Further reactions
- L-Threonine => 2-Oxobutanoate. L-Threonine <=> 2-Oxobutanoate + Ammonia (R00996, EC 4.3.1.19). Catalysed by threonine dehydratase: ilvA (KUM_1388).
- L-Methionine => S-Adenosyl-L-methionine. Orthophosphate + Diphosphate + S-Adenosyl-L-methionine <=> ATP + L-Methionine + H2O (R00177, EC 2.5.1.6). Catalysed by S-adenosylmethionine synthetase: metK (KUM_1215).
- L-Arginine => L-Ornithine + Urea. L-Arginine + H2O <=> L-Ornithine + Urea (R00551, EC 3.5.3.1). Catalysed by arginase: KUM_1161.
- D-Fructose 1,6-bisphosphate <=> D-Glyceraldehyde 3-phosphate. D-Fructose 1,6-bisphosphate <=> Glycerone phosphate + D-Glyceraldehyde 3-phosphate (R01068, EC 4.1.2.13). Catalysed by fructose-bisphosphate aldolase, class II: fba (KUM_1064).
- (S)-1-Pyrroline-5-carboxylate => L-Proline. L-Proline + NADP+ <=> (S)-1-Pyrroline-5-carboxylate + NADPH + H+ (R01251, EC 1.5.1.2). Catalysed by pyrroline-5-carboxylate reductase: proC (KUM_0127).
- Prephenate => L-Arogenate. Oxaloacetate + L-Arogenate <=> L-Aspartate + Prephenate (R01731, EC 2.6.1.57). Catalysed by aromatic-amino-acid transaminase: tyrB.
- L-Arogenate => L-Phenylalanine. L-Arogenate <=> L-Phenylalanine + H2O + CO2 (R00691, EC 4.2.1.51). Catalysed by chorismate mutase / prephenate dehydratase: pheA.
- D-Ribose 5-phosphate => 5-Phospho-alpha-D-ribose 1-diphosphate. ATP + D-Ribose 5-phosphate <=> AMP + 5-Phospho-alpha-D-ribose 1-diphosphate (R01049, EC 2.7.6.1). Catalysed by ribose-phosphate pyrophosphokinase: prs (KUM_1277).
- 5-(5-Phospho-D-ribosylaminoformimino)-1-(5-phosphoribosyl)-imidazole-4-carboxamide <=> N-(5'-Phospho-D-1'-ribulosylformimino)-5-amino-1-(5''-phospho-D-ribosyl)-4-imidazolecarboxamide (R04640, EC 5.3.1.16). Catalysed by phosphoribosylformimino-5-aminoimidazole carboxamide ribotide isomerase: hisA (KUM_1108).
- 3-Methyl-2-oxobutanoic acid => alpha-Isopropylmalate. alpha-Isopropylmalate + CoA <=> Acetyl-CoA + 3-Methyl-2-oxobutanoic acid + H2O (R01213, EC 2.3.3.13). Catalysed by 2-isopropylmalate synthase: leuA (KUM_0929).
- alpha-Isopropylmalate => (2R,3S)-3-Isopropylmalate. (2R,3S)-3-Isopropylmalate <=> alpha-Isopropylmalate (R10170, EC 4.2.1.33). Catalysed by 3-isopropylmalate/(R)-2-methylmalate dehydratase large subunit: leuC2; 3-isopropylmalate/(R)-2-methylmalate dehydratase small subunit: leuD1.
- (2R,3S)-3-Isopropylmalate => 4-Methyl-2-oxopentanoate. (2R,3S)-3-Isopropylmalate + NAD+ <=> 4-Methyl-2-oxopentanoate + CO2 + NADH + H+ (R10052, EC 1.1.1.85). Catalysed by 3-isopropylmalate dehydrogenase: leuB.
- L-Glutamate => L-Glutamine. ATP + L-Glutamate + Ammonia <=> ADP + Orthophosphate + L-Glutamine (R00253, EC 6.3.1.2). Catalysed by glutamine synthetase: glnA (KUM_0285).
- Glycine <=> L-Serine. 5,10-Methylenetetrahydrofolate + Glycine + H2O <=> Tetrahydrofolate + L-Serine (R00945, EC 2.1.2.1). Catalysed by glycine hydroxymethyltransferase: glyA (KUM_1022).
- L-Serine => Pyruvate. L-Serine <=> Pyruvate + Ammonia (R00220, EC 4.3.1.19). Catalysed by threonine dehydratase: ilvA.
- L-Ornithine => L-Proline. L-Ornithine <=> L-Proline + Ammonia (R00671, EC 4.3.1.12). Catalysed by ornithine cyclodeaminase: arcB (KUM_0109).
- (S)-1-Pyrroline-5-carboxylate => L-Proline. L-Proline + NAD+ <=> (S)-1-Pyrroline-5-carboxylate + NADH + H+ (R01248, EC 1.5.1.2). Catalysed by pyrroline-5-carboxylate reductase: proC.
- O-Phospho-L-serine => L-Cysteine. O-Phospho-L-serine + Hydrogen sulfide <=> L-Cysteine + Orthophosphate (R07274, EC 2.5.1.47). Catalysed by cysteine synthase: KUM_0846.

## Modules complete in this genome
- Serine biosynthesis, glycerate-3P => serine (M00020)
- Cysteine biosynthesis, serine => cysteine (M00021)
- Phenylalanine biosynthesis, chorismate => phenylpyruvate => phenylalanine (M00024)
- Tyrosine biosynthesis, chorismate => HPP => tyrosine (M00025)
- Citrate cycle, first carbon oxidation, oxaloacetate => 2-oxoglutarate (M00010)
- PRPP biosynthesis, ribose-5P => PRPP (M00005)
- Lysine biosynthesis, succinyl-DAP pathway, aspartate => lysine (M00016)
- Threonine biosynthesis, aspartate => homoserine => threonine (M00018)
- Leucine biosynthesis, 2-oxoisovalerate => 2-oxoisocaproate (M00432)
- Arginine biosynthesis, ornithine => arginine (M00844)
